bsubtilis (hollowjellyfish0405/GEM-Analysis-gapseq-AlphaGEM-Zebrafish): S-methyl-5'-thioadenosine degradation I
Organism: an organism or community that the file does not name
3 reactions and 2 genes.

1. Methylthioadenosine methylthioribohydrolase, EC 3.2.2.9, 3.2.2.16
   H2O + 5-Methylthioadenosine <-> Adenine + 5-Methylthio-D-ribose  (cytosol)
   Genes: sp_O32028_O32028

2. ATP:S5-methyl-5-thio-D-ribose 1-phosphotransferase, EC 2.7.1.100
   ATP + 5-Methylthio-D-ribose -> H+ + ADP + methylthioribose-1-phosphate  (cytosol)
   Genes: sp_O31663_O31663

3. S-methyl-5-thioribose kinase, EC 2.7.1.100
   ATP + 5'-deoxyribose -> H+ + ADP + 5-Deoxyribose-1-phosphate  (cytosol)
   Genes: sp_O31663_O31663

Genes: sp_O32028_O32028, sp_O31663_O31663